beta-Alanine Metabolism (SMP0450060)

Organism: Rhizobium leguminosarum bv. trifolii WSM2304
Category: Metabolite Pathway / Metabolic
Propagated by homology from SMP0000915

Description
Beta-Alanine metabolism starts as a product of aspartate metabolism. Aspartate is decarboxylated by aspartate 1-decarboxylase, releasing carbon dioxide and beta-alanine. Beta-Alanine is then metabolized through a pantothenate synthease resulting in pantothenic acid. Pantothenic acid then undergoes phosphorylation through an ATP-driven pantothenate kinase, resulting in D-4-phosphopantothenate. Pantothenate, vitamin B5, is a precursor for synthesis of 4'-phosphopantetheine moiety of coenzyme A and acyl carrier protein. Plants and microorganisms can synthesize pantothenate de novo, but animals must obtain it from diet. Enzymes of beta-alanine metabolism are targets for anti-microbial drugs.